One subsystem of EMBL GEMs Escherichia coli UMN026, a genome-scale metabolic model of Escherichia coli UMN026: 7 reactions and 11 genes.
The model file names no subsystems; reactions are grouped by the subsystem or pathway that their identifiers have in BiGG, VMH, KEGG or MetaCyc, so a group may be only a fragment of its pathway.

reaction | equation | compartment | EC | gene rule | PMID
Glutaminase | L-Glutamine + H2O -> L-Glutamate + Ammonium | periplasm | 6.3.5.5 | YP_002413994.1 | -
Glutamine synthetase | ATP + L-Glutamate + Ammonium -> ADP + L-Glutamine + H+ + Phosphate | cytosol | 6.3.1.2 | YP_002412346.1 or YP_002415014.1 | -
Glutaminase | L-Glutamine + H2O -> L-Glutamate + Ammonium | cytosol | 6.3.5.5 | YP_002411287.1 or YP_002412527.1 or YP_002412829.1 or YP_002413994.1 | -
Glutamate Decarboxylase | L-Glutamate + H+ -> 4-Aminobutanoate + CO2 | cytosol | 4.1.1.15 | YP_002412483.1 or YP_002414665.1 | -
Glutamate dehydrogenase  NAD | L-Glutamate + H2O + NAD+ -> 2-Oxoglutarate + H+ + NADH + Ammonium | cytosol | 1.4.1.4 | YP_002412777.1 | -
Glutamate dehydrogenase (NADP) | L-Glutamate + H2O + NADP+ <-> 2-Oxoglutarate + H+ + NADPH + Ammonium | cytosol | 1.4.1.4 | YP_002412777.1 | -
Glutamate synthase (NADPH) | 2-Oxoglutarate + L-Glutamine + H+ + NADPH -> 2 L-Glutamate + NADP+ | cytosol | 1.4.1.13 | YP_002414351.4 and YP_002414352.1 | -

Subsystem: Glutamate metabolism